Organism: Porphyromonas uenonis DSM 23387 = JCM 13868
Category: Metabolite Pathway / Metabolic
Propagated by homology from SMP0000853

Description:
The biosynthesis of glutathione starts with the introduction of L-glutamic acid through either a glutamate:sodium symporter, glutamate / aspartate : H+ symporter GltP or a glutamate / aspartate ABC transporter. Once in the cytoplasm, L-glutamice acid reacts with L-cysteine through an ATP glutamate-cysteine ligase resulting in gamma-glutamylcysteine. This compound reacts which Glycine through an ATP driven glutathione synthetase thus catabolizing Glutathione. This compound is metabolized through a spontaneous reaction with an oxidized glutaredoxin resulting in a reduced glutaredoxin and an oxidized glutathione. This compound is reduced by a NADPH glutathione reductase resulting in a glutathione. Glutathione can then be degraded into various different glutathione containing compounds by reacting with a napthalene or Bromobenzene-2,3-oxide through a glutathione S-transferase.

Pathway: Glutathione Metabolism (SMP0437384)